One subsystem of Lactobacillus plantarum strain SRCM102022 (Tjmoutinho/Lactobacillus), a genome-scale metabolic model of Lactiplantibacillus plantarum: 3 reactions and 2 genes.
The model file names no subsystems; reactions are grouped by the subsystem or pathway that their identifiers have in BiGG, VMH, KEGG or MetaCyc, so a group may be only a fragment of its pathway.

- L-3-Aminobutyryl-CoA <=> NH3 + H+ + Crotonyl-CoA in the cytosol. L-3-Aminobutyryl-CoA ammonia-lyase (EC 4.3.1.14), encoded by 1590_._481_._peg_._2394.
- 2-Oxo-6-aminocaproate => H2O + H+ + delta1-Piperideine-2-carboxylate in the cytosol. 6-Amino-2-oxohexanoate cyclation, no gene assigned.
- H2O + NADP + Lysopine <=> NADPH + Pyruvate + L-Lysine + H+ in the cytosol. N2-(D-1-carboxylethyl)-L-lysine:NADP+ oxidoreductase (L-lysine-forming) (EC 1.5.1.16), encoded by 1590_._481_._peg_._479.

Genes: 1590_._481_._peg_._2394, 1590_._481_._peg_._479

Subsystem: Lysine degradation